iSbBS512_1146 (pascalaldo/bigg_models_data): Exchange
Organism: an organism or community that the file does not name
56 reactions and 4 genes.

- Thiosulfate + O-Acetyl-L-serine => Acetate + S-Sulfo-L-cysteine in the cytosol. O-acetyl-L-serine sulfhydrylase (EC 2.5.1.47), encoded by SbBS512_E2793.
- Hydrogen peroxide + 2 Reduced glutathione => Oxidized glutathione + 2 H2O in the cytosol. glutathione peroxidase, encoded by SbBS512_E1914.
- 2-Hydroxyhepta-2-4-dienedioate <=> 2-Oxohept-3-ene-1,7-dioate in the cytosol. 2-hydroxyhepta-2,4-diene-1,7-dioate isomerase, encoded by SbBS512_E4890.
- Putrescine [cytosol] + Agmatine [periplasm] <=> Putrescine [periplasm] + Agmatine [cytosol]. agmatine/putrescine antiporter (periplasm), encoded by SbBS512_E0470.
- Iron => fe_e in the extracellular space. fe[e] Exchange, no gene assigned.
- 2-Demethylmenaquinone 8 + Glycolate => Glyoxylate + 2-Demethylmenaquinol 8 in the cytosol. Glycolate oxidase, no gene assigned.
- Glycolate + Menaquinone 8 => Glyoxylate + Menaquinol 8 in the cytosol. Glycolate oxidase, no gene assigned.
- Glycolate + Ubiquinone-8 => Glyoxylate + Ubiquinol-8 in the cytosol. Glycolate oxidase, no gene assigned.
Boundary reactions, extracellular space, leaves the system: Ferrioxamine-B-fe; 4-Hydroxyphenylacetate; 4-Aminobenzoate; cis-Aconitate; Ferrioxamine-B; tricarballylate; Trithionate; 4-Hydroxy-L-threonine; Ferrioxamine-E-fe; Ferrioxamine-E; L-Cystine; 2-3-dihydroxybenzoylserine trimer; Tetrathionate; Salmochelin-S4; Oxaloacetate; Salmochelin-S2-Fe-III; 2-3-dihydroxybenzoylserine trimer-Fe-III; 2-Deoxy-D-ribose; Salmochelin-S4-Fe-III; D-Glycerate-2-phosphate; O-antigen-x20-core-oligosaccharide-lipid-A; Formamide; Membrane LPS mixture; Salmochelin-SX; 2-Aminoethylphosphonate; Isocitrate; Phosphoenolpyruvate; 1-deoxy-D-xylulose; residual-atoms-of-reaction-DMBZIDSYN; Undecaprenyl diphosphate galactose-rhamnose-mannose-abequose-acetyl; Salmochelin-S2; N-Ribosylnicotinamide; Aminoimidazole-riboside; 3-Phospho-D-glycerate; Ferrioxamine-G-fe; Undecaprenyl diphosphate galactose-rhamnose-mannose-abequose; D-Tagatose; L-gulonate; Ferrioxamine-G; Diacetyl; cellobiose; (R,R)-2,3-Butanediol; Ribitol; Benzoate; 1,3-Propanediol; D-Arabitol; KO-KDO-LIPID A.
Boundary reactions, extracellular space, closed by default: Chitobiose.